Anaplerotic Reactions in an organism or community that the file does not name
Subsystem of GCF_964249425.1 (pascalaldo/bigg_models_data), a genome-scale metabolic model of an organism or community that the file does not name. It holds 3 reactions and 3 genes.
The model file names no subsystems; reactions are grouped by the subsystem or pathway that their identifiers have in BiGG, VMH, KEGG or MetaCyc, so a group may be only a fragment of its pathway.

- L-Malate + NAD+ -> CO2 + NADH + Pyruvate in the cytosol. Malic enzyme (NAD) (EC 1.1.1.38, 1.1.1.39), encoded by CLOINNGCF_964249425_08400. Rhea 12653, 12654; KEGG R00214; MetaNetX MNXR101446.
- L-Malate + NADP+ -> CO2 + NADPH + Pyruvate in the cytosol. Malic enzyme (NADP) (EC 1.1.1.40), encoded by CLOINNGCF_964249425_08400. Rhea 18253, 18254; KEGG R00216; MetaNetX MNXR101443.
- H2O + Diphosphate -> H+ + 2 Phosphate in the cytosol. Inorganic diphosphatase (EC 3.6.1.1), encoded by CLOINNGCF_964249425_07550 or CLOINNGCF_964249425_08180. Rhea 24576, 24577; KEGG R00004; MetaNetX MNXR100808.

Genes: CLOINNGCF_964249425_08400, CLOINNGCF_964249425_07550, CLOINNGCF_964249425_08180